Biosynthesis of cofactors - Acinetobacter sp. P1332
KEGG pathway acpz01240
Organism: Acinetobacter sp. P1332 (Prokaryotes > Bacteria > other Gammaproteobacteria > Acinetobacter)
Derived from the reference map by orthology, which does not show that the pathway is active here.
Only part of this genome's gene assignments is listed here.
Class: Pathway map

Heme biosynthesis, plants and bacteria, glutamate => heme (module M00121, complete in this genome)
1) L-Glutamate => L-Glutamyl-tRNA(Glu). tRNA(Glu) + L-Glutamate + ATP <=> L-Glutamyl-tRNA(Glu) + Diphosphate + AMP (R05578, EC 6.1.1.17). Catalysed by glutamyl-tRNA synthetase: gltX (ACFN7Z_01305).
2) L-Glutamyl-tRNA(Glu) => (S)-4-Amino-5-oxopentanoate. L-Glutamyl-tRNA(Glu) + NADPH + H+ <=> (S)-4-Amino-5-oxopentanoate + tRNA(Glu) + NADP+ (R04109, EC 1.2.1.70). Catalysed by glutamyl-tRNA reductase: hemA (ACFN7Z_04115).
3) (S)-4-Amino-5-oxopentanoate => 5-Aminolevulinate. Reaction R02272.
4) 5-Aminolevulinate => Porphobilinogen. 2 5-Aminolevulinate <=> Porphobilinogen + 2 H2O (R00036, EC 4.2.1.24). Catalysed by porphobilinogen synthase: hemB (ACFN7Z_13835).
5) Porphobilinogen => Hydroxymethylbilane. 4 Porphobilinogen + H2O <=> Hydroxymethylbilane + 4 Ammonia (R00084, EC 2.5.1.61). Catalysed by hydroxymethylbilane synthase: hemC (ACFN7Z_16195).
6) Hydroxymethylbilane => Uroporphyrinogen III. Reaction R03165.
7) Uroporphyrinogen III => Coproporphyrinogen III. Uroporphyrinogen III <=> Coproporphyrinogen III + 4 CO2 (R03197, EC 4.1.1.37). Catalysed by uroporphyrinogen decarboxylase: hemE (ACFN7Z_04530).
8) Coproporphyrinogen III => Protoporphyrinogen IX. Coproporphyrinogen III + Oxygen <=> Protoporphyrinogen IX + 2 CO2 + 2 H2O (R03220, EC 1.3.3.3). Catalysed by coproporphyrinogen III oxidase: hemF (ACFN7Z_01800). Alternatively: Coproporphyrinogen III + 2 S-Adenosyl-L-methionine <=> Protoporphyrinogen IX + 2 CO2 + 2 L-Methionine + 2 5'-Deoxyadenosine (R06895, EC 1.3.98.3). Catalysed by oxygen-independent coproporphyrinogen III oxidase: hemN (ACFN7Z_01805).
9) Protoporphyrinogen IX => Protoporphyrin. Reaction R03222 or R09489 or R12605.
10) Protoporphyrin => Heme. Protoporphyrin + Fe2+ <=> Heme + 2 H+ (R00310, EC 4.98.1.1). Catalysed by protoporphyrin/coproporphyrin ferrochelatase: hemH (ACFN7Z_15575).

Pimeloyl-ACP biosynthesis, BioC-BioH pathway, malonyl-ACP => pimeloyl-ACP (module M00572, complete in this genome)
1) Malonyl-[acyl-carrier protein] => Malonyl-[acp] methyl ester. S-Adenosyl-L-methionine + Malonyl-[acyl-carrier protein] <=> S-Adenosyl-L-homocysteine + Malonyl-[acp] methyl ester (R09543, EC 2.1.1.197). Catalysed by malonyl-CoA O-methyltransferase: bioC (ACFN7Z_03535).
2) Malonyl-[acp] methyl ester => 3-Ketoglutaryl-[acp] methyl ester. Malonyl-[acp] methyl ester + Malonyl-[acyl-carrier protein] <=> 3-Ketoglutaryl-[acp] methyl ester + CO2 + Acyl-carrier protein (R10115, EC 2.3.1.41). Catalysed by 3-oxoacyl-[acyl-carrier-protein] synthase I: ACFN7Z_14055.
3) 3-Ketoglutaryl-[acp] methyl ester => 3-Hydroxyglutaryl-[acp] methyl ester. Reaction R10116.
4) 3-Hydroxyglutaryl-[acp] methyl ester => Enoylglutaryl-[acp] methyl ester. Reaction R10117.
5) Enoylglutaryl-[acp] methyl ester => Glutaryl-[acp] methyl ester. Enoylglutaryl-[acp] methyl ester + NADPH + H+ <=> Glutaryl-[acp] methyl ester + NADP+ (R10118, EC 1.3.1.10). Catalysed by enoyl-[acyl-carrier protein] reductase I: ACFN7Z_02480.
6) Glutaryl-[acp] methyl ester => 3-Ketopimeloyl-[acp] methyl ester. Glutaryl-[acp] methyl ester + Malonyl-[acyl-carrier protein] <=> 3-Ketopimeloyl-[acp] methyl ester + CO2 + Acyl-carrier protein (R10119, EC 2.3.1.41). Catalysed by 3-oxoacyl-[acyl-carrier-protein] synthase I: ACFN7Z_14055.
7) 3-Ketopimeloyl-[acp] methyl ester => 3-Hydroxypimeloyl-[acp] methyl ester. Reaction R10120.
8) 3-Hydroxypimeloyl-[acp] methyl ester => Enoylpimeloyl-[acp] methyl ester. Reaction R10121.
9) Enoylpimeloyl-[acp] methyl ester => Pimeloyl-[acyl-carrier protein] methyl ester. Enoylpimeloyl-[acp] methyl ester + NADPH + H+ <=> Pimeloyl-[acyl-carrier protein] methyl ester + NADP+ (R10122, EC 1.3.1.10). Catalysed by enoyl-[acyl-carrier protein] reductase I: ACFN7Z_02480.
10) Pimeloyl-[acyl-carrier protein] methyl ester => Pimeloyl-[acyl-carrier protein]. Reaction R09725.

Lipoic acid biosynthesis, plants and bacteria, octanoyl-ACP => dihydrolipoyl-E2/H (module M00881, complete in this genome)
1) Octanoyl-[acp] => [Lipoyl-carrier protein E2]-N6-octanoyl-L-lysine. Octanoyl-[acp] + Lipoyl-carrier protein E2 <=> [Lipoyl-carrier protein E2]-N6-octanoyl-L-lysine + Acyl-carrier protein (R12427, EC 2.3.1.181). Catalysed by lipoyl(octanoyl) transferase: lipB (ACFN7Z_03980).
2) [Lipoyl-carrier protein E2]-N6-octanoyl-L-lysine => Enzyme N6-(dihydrolipoyl)lysine. [Lipoyl-carrier protein E2]-N6-octanoyl-L-lysine + [Fe-S] cluster scaffold protein carrying a [4Fe-4S]2+ cluster + 2 S-Adenosyl-L-methionine + 2 Reduced [2Fe-2S] ferredoxin + 8 H+ <=> Enzyme N6-(dihydrolipoyl)lysine + [Fe-S] cluster scaffold protein + 2 Hydrogen sulfide + 4 Fe2+ + 2 L-Methionine + 2 5'-Deoxyadenosine + 2 Oxidized [2Fe-2S] ferredoxin (R12423, EC 2.8.1.8). Catalysed by lipoyl synthase: lipA (ACFN7Z_08620), lipA (ACFN7Z_10960).
3) From the substrate of step 1: Octanoyl-[acp] => [Glycine cleavage system H]-N6-octanoyl-L-lysine. Octanoyl-[acp] + Glycine cleavage system H <=> [Glycine cleavage system H]-N6-octanoyl-L-lysine + Acyl-carrier protein (R12428, EC 2.3.1.181). Catalysed by lipoyl(octanoyl) transferase: lipB.
4) [Glycine cleavage system H]-N6-octanoyl-L-lysine => Dihydrolipoylprotein. [Glycine cleavage system H]-N6-octanoyl-L-lysine + [Fe-S] cluster scaffold protein carrying a [4Fe-4S]2+ cluster + 2 S-Adenosyl-L-methionine + 2 Reduced [2Fe-2S] ferredoxin + 8 H+ <=> Dihydrolipoylprotein + [Fe-S] cluster scaffold protein + 2 Hydrogen sulfide + 4 Fe2+ + 2 L-Methionine + 2 5'-Deoxyadenosine + 2 Oxidized [2Fe-2S] ferredoxin (R12424, EC 2.8.1.8). Catalysed by lipoyl synthase: lipA.

Biotin biosynthesis, pimeloyl-ACP/CoA => biotin (module M00123, complete in this genome)
1) Pimeloyl-[acyl-carrier protein] => 8-Amino-7-oxononanoate. Reaction R10124.
2) New starting compound: Pimeloyl-CoA => 8-Amino-7-oxononanoate. Reaction R03210.
3) 8-Amino-7-oxononanoate => 7,8-Diaminononanoate. S-Adenosyl-L-methionine + 8-Amino-7-oxononanoate <=> S-Adenosyl-4-methylthio-2-oxobutanoate + 7,8-Diaminononanoate (R03231, EC 2.6.1.62). Catalysed by adenosylmethionine---8-amino-7-oxononanoate aminotransferase: bioA (ACFN7Z_03525).
4) 7,8-Diaminononanoate => Dethiobiotin. ATP + 7,8-Diaminononanoate + CO2 <=> ADP + Orthophosphate + Dethiobiotin (R03182, EC 6.3.3.3). Catalysed by dethiobiotin synthetase: bioD (ACFN7Z_03540).
5) Dethiobiotin => Biotin. Dethiobiotin + Sulfur donor + 2 S-Adenosyl-L-methionine + 2 e- + 2 H+ <=> Biotin + 2 L-Methionine + 2 5'-Deoxyadenosine (R01078, EC 2.8.1.6). Catalysed by biotin synthase: bioB (ACFN7Z_05435), bioB (ACFN7Z_07080).

Adenine ribonucleotide biosynthesis, IMP => ADP,ATP (module M00049, complete in this genome)
1) IMP => N6-(1,2-Dicarboxyethyl)-AMP. Reaction R01135.
2) N6-(1,2-Dicarboxyethyl)-AMP => AMP. N6-(1,2-Dicarboxyethyl)-AMP <=> Fumarate + AMP (R01083, EC 4.3.2.2). Catalysed by adenylosuccinate lyase: purB (ACFN7Z_11310).
3) AMP => ADP. Reaction R00127 or R00333.
4) ADP => ATP. ATP + NDP <=> ADP + Nucleoside triphosphate (R00331, EC 2.7.4.6). Catalysed by nucleoside-diphosphate kinase: ndk (ACFN7Z_02585).

Glutathione biosynthesis, glutamate => glutathione (module M00118, complete in this genome)
1) L-Glutamate => gamma-L-Glutamyl-L-cysteine. ATP + L-Glutamate + L-Cysteine <=> ADP + Orthophosphate + gamma-L-Glutamyl-L-cysteine (R00894, EC 6.3.2.2). Catalysed by glutamate---cysteine ligase: gshA (ACFN7Z_00475).
2) gamma-L-Glutamyl-L-cysteine => Glutathione. ATP + gamma-L-Glutamyl-L-cysteine + Glycine <=> ADP + Orthophosphate + Glutathione (R00497, EC 6.3.2.3). Catalysed by glutathione synthase: gshB (ACFN7Z_00630).

Siroheme biosynthesis, glutamyl-tRNA => siroheme (module M00846, partly present)
1) L-Glutamyl-tRNA(Glu) => (S)-4-Amino-5-oxopentanoate. Reaction R04109 (hemA), as in step 2 of module M00121.
2) (S)-4-Amino-5-oxopentanoate => 5-Aminolevulinate. Reaction R02272.
3) 5-Aminolevulinate => Porphobilinogen. Reaction R00036 (hemB), as in step 4 of module M00121.
4) Porphobilinogen => Hydroxymethylbilane. Reaction R00084 (hemC), as in step 5 of module M00121.
5) Hydroxymethylbilane => Uroporphyrinogen III. Reaction R03165.
6) Uroporphyrinogen III => Precorrin 2. 2 S-Adenosyl-L-methionine + Uroporphyrinogen III <=> 2 S-Adenosyl-L-homocysteine + Precorrin 2 (R03194, EC 2.1.1.107). Catalysed by uroporphyrin-III C-methyltransferase / precorrin-2 dehydrogenase / sirohydrochlorin ferrochelatase: cysG (ACFN7Z_03940).
7) Precorrin 2 => Sirohydrochlorin. Precorrin 2 + NAD+ <=> Sirohydrochlorin + NADH + H+ (R03947, EC 1.3.1.76). Catalysed by uroporphyrin-III C-methyltransferase / precorrin-2 dehydrogenase / sirohydrochlorin ferrochelatase: cysG.
8) Sirohydrochlorin => Siroheme. Siroheme + 2 H+ <=> Fe2+ + Sirohydrochlorin (R02864, EC 4.99.1.4). Catalysed by uroporphyrin-III C-methyltransferase / precorrin-2 dehydrogenase / sirohydrochlorin ferrochelatase: cysG.

Pyridoxal phosphate biosynthesis, erythrose-4P => pyridoxal-P (module M00124, partly present)
1) D-Erythrose 4-phosphate <=> 4-Phospho-D-erythronate. Reaction R01825.
2) 4-Phospho-D-erythronate <=> 2-Oxo-3-hydroxy-4-phosphobutanoate. Reaction R04210.
3) 2-Oxo-3-hydroxy-4-phosphobutanoate <=> O-Phospho-4-hydroxy-L-threonine. O-Phospho-4-hydroxy-L-threonine + 2-Oxoglutarate <=> 2-Oxo-3-hydroxy-4-phosphobutanoate + L-Glutamate (R05085, EC 2.6.1.52). Catalysed by phosphoserine aminotransferase: serC (ACFN7Z_04770).
4) O-Phospho-4-hydroxy-L-threonine => 2-Amino-3-oxo-4-phosphonooxybutyrate. O-Phospho-4-hydroxy-L-threonine + NAD+ <=> 2-Amino-3-oxo-4-phosphonooxybutyrate + NADH + H+ (R05681, EC 1.1.1.262). Catalysed by 4-hydroxythreonine-4-phosphate dehydrogenase: pdxA (ACFN7Z_03080).
5) 2-Amino-3-oxo-4-phosphonooxybutyrate => 3-Amino-2-oxopropyl phosphate. 2-Amino-3-oxo-4-phosphonooxybutyrate <=> 3-Amino-2-oxopropyl phosphate + CO2 (R07406, EC 1.1.1.262). Catalysed by 4-hydroxythreonine-4-phosphate dehydrogenase: pdxA.
6) 3-Amino-2-oxopropyl phosphate => Pyridoxine phosphate. 3-Amino-2-oxopropyl phosphate + 1-Deoxy-D-xylulose 5-phosphate <=> Pyridoxine phosphate + Orthophosphate + 2 H2O (R05838, EC 2.6.99.2). Catalysed by pyridoxine 5-phosphate synthase: pdxJ (ACFN7Z_10235).
7) Pyridoxine phosphate => Pyridoxal phosphate. Pyridoxine phosphate + Oxygen <=> Hydrogen peroxide + Pyridoxal phosphate (R00278, EC 1.4.3.5). Catalysed by pyridoxamine 5'-phosphate oxidase: pdxH (ACFN7Z_00715).

Pyrimidine ribonucleotide biosynthesis, UMP => UDP/UTP,CDP/CTP (module M00052, partly present)
1) UMP <=> UDP. ATP + UMP <=> ADP + UDP (R00158, EC 2.7.4.22). Catalysed by uridylate kinase: pyrH (ACFN7Z_06650).
2) UDP <=> UTP. ATP + UDP <=> ADP + UTP (R00156, EC 2.7.4.6). Catalysed by nucleoside-diphosphate kinase: ndk.
3) UTP => CTP. Reaction R00571 or R00573.
4) CTP <=> CDP. ATP + CDP <=> ADP + CTP (R00570, EC 2.7.4.6). Catalysed by nucleoside-diphosphate kinase: ndk.

C1-unit interconversion, prokaryotes (module M00140, partly present)
1) Tetrahydrofolate => 5,10-Methylenetetrahydrofolate. 5,10-Methylenetetrahydrofolate + Glycine + H2O <=> Tetrahydrofolate + L-Serine (R00945, EC 2.1.2.1). Catalysed by glycine hydroxymethyltransferase: glyA (ACFN7Z_04995).
2) 5,10-Methylenetetrahydrofolate <=> 5,10-Methenyltetrahydrofolate. 5,10-Methylenetetrahydrofolate + NADP+ <=> 5,10-Methenyltetrahydrofolate + NADPH (R01220, EC 1.5.1.5). Catalysed by methylenetetrahydrofolate dehydrogenase (NADP+) / methenyltetrahydrofolate cyclohydrolase: folD (ACFN7Z_11645).
3) 5,10-Methenyltetrahydrofolate <=> 10-Formyltetrahydrofolate. 5,10-Methenyltetrahydrofolate + H2O <=> 10-Formyltetrahydrofolate + H+ (R01655, EC 3.5.4.9). Catalysed by methylenetetrahydrofolate dehydrogenase (NADP+) / methenyltetrahydrofolate cyclohydrolase: folD.
4) 10-Formyltetrahydrofolate => Tetrahydrofolate. Reaction R00943.

Pantothenate biosynthesis, valine/L-aspartate => pantothenate (module M00119, partly present)
1) L-Valine <=> 3-Methyl-2-oxobutanoic acid. Reaction R01214.
2) 3-Methyl-2-oxobutanoic acid => 2-Dehydropantoate. 5,10-Methylenetetrahydrofolate + 3-Methyl-2-oxobutanoic acid + H2O <=> Tetrahydrofolate + 2-Dehydropantoate (R01226, EC 2.1.2.11). Catalysed by 3-methyl-2-oxobutanoate hydroxymethyltransferase: panB (ACFN7Z_14540).
3) 2-Dehydropantoate => (R)-Pantoate. Reaction R02472.
4) New starting compound: L-Aspartate => beta-Alanine. L-Aspartate <=> beta-Alanine + CO2 (R00489, EC 4.1.1.11). Catalysed by aspartate 1-decarboxylase: panD (ACFN7Z_04060).
5) (R)-Pantoate + beta-Alanine => Pantothenate. ATP + (R)-Pantoate + beta-Alanine <=> AMP + Diphosphate + Pantothenate (R02473, EC 6.3.2.1). Catalysed by pantoate--beta-alanine ligase: panC (ACFN7Z_14535).

Thiamine biosynthesis, archaea, AIR (+ NAD+) => TMP/TPP (module M00896, partly present)
1) Glycine + NAD+ => ADP-5-ethyl-4-methylthiazole-2-carboxylate. Reaction R12026.
2) ADP-5-ethyl-4-methylthiazole-2-carboxylate => 2-(2-Carboxy-4-methylthiazol-5-yl)ethyl phosphate. Reaction R10711.
3) New starting compound: Aminoimidazole ribotide => 4-Amino-2-methyl-5-(phosphooxymethyl)pyrimidine. Aminoimidazole ribotide + S-Adenosyl-L-methionine <=> 4-Amino-2-methyl-5-(phosphooxymethyl)pyrimidine + 5'-Deoxyadenosine + L-Methionine + Formate + CO (R03472, EC 4.1.99.17). Catalysed by phosphomethylpyrimidine synthase: thiC (ACFN7Z_16235).
4) 4-Amino-2-methyl-5-(phosphooxymethyl)pyrimidine => 4-Amino-5-hydroxymethyl-2-methylpyrimidine diphosphate. Reaction R04509.
5) 4-Amino-5-hydroxymethyl-2-methylpyrimidine diphosphate + 2-(2-Carboxy-4-methylthiazol-5-yl)ethyl phosphate => Thiamin monophosphate. 4-Amino-5-hydroxymethyl-2-methylpyrimidine diphosphate + 2-(2-Carboxy-4-methylthiazol-5-yl)ethyl phosphate <=> Thiamin monophosphate + Diphosphate + CO2 (R10712, EC 2.5.1.3). Catalysed by thiamine-phosphate pyrophosphorylase: thiE (ACFN7Z_07210).
6) Thiamin monophosphate => Thiamin diphosphate. ATP + Thiamin monophosphate <=> ADP + Thiamin diphosphate (R00617, EC 2.7.4.16). Catalysed by thiamine-monophosphate kinase: thiL (ACFN7Z_17070).

Further reactions
* GTP => 2,5-Diamino-6-(5-phospho-D-ribosylamino)pyrimidin-4(3H)-one. GTP + 4 H2O <=> Formate + 2,5-Diamino-6-(5-phospho-D-ribosylamino)pyrimidin-4(3H)-one + 2 Orthophosphate (R00425, EC 3.5.4.25). Catalysed by GTP cyclohydrolase II: ribA (ACFN7Z_01810), ribA (ACFN7Z_13090); 3,4-dihydroxy 2-butanone 4-phosphate synthase / GTP cyclohydrolase II: ribBA (ACFN7Z_17055).
* 2,5-Diamino-6-(5-phospho-D-ribosylamino)pyrimidin-4(3H)-one => 5-Amino-6-(5'-phosphoribosylamino)uracil. 2,5-Diamino-6-(5-phospho-D-ribosylamino)pyrimidin-4(3H)-one + H2O <=> 5-Amino-6-(5'-phosphoribosylamino)uracil + Ammonia (R03459, EC 3.5.4.26). Catalysed by diaminohydroxyphosphoribosylaminopyrimidine deaminase / 5-amino-6-(5-phosphoribosylamino)uracil reductase: ribD (ACFN7Z_16375).
* 5-Amino-6-(5'-phosphoribosylamino)uracil => 5-Amino-6-(5'-phospho-D-ribitylamino)uracil. 5-Amino-6-(5'-phospho-D-ribitylamino)uracil + NADP+ <=> 5-Amino-6-(5'-phosphoribosylamino)uracil + NADPH + H+ (R03458, EC 1.1.1.193). Catalysed by diaminohydroxyphosphoribosylaminopyrimidine deaminase / 5-amino-6-(5-phosphoribosylamino)uracil reductase: ribD.
* D-Ribulose 5-phosphate => L-3,4-Dihydroxybutan-2-one 4-phosphate. D-Ribulose 5-phosphate <=> L-3,4-Dihydroxybutan-2-one 4-phosphate + Formate (R07281, EC 4.1.99.12). Catalysed by 3,4-dihydroxy 2-butanone 4-phosphate synthase: ribB (ACFN7Z_04045); 3,4-dihydroxy 2-butanone 4-phosphate synthase / GTP cyclohydrolase II: ribBA.
* 5-Amino-6-(1-D-ribitylamino)uracil + L-3,4-Dihydroxybutan-2-one 4-phosphate => 6,7-Dimethyl-8-(D-ribityl)lumazine. 5-Amino-6-(1-D-ribitylamino)uracil + L-3,4-Dihydroxybutan-2-one 4-phosphate <=> 6,7-Dimethyl-8-(D-ribityl)lumazine + 2 H2O + Orthophosphate (R04457, EC 2.5.1.78). Catalysed by 6,7-dimethyl-8-ribityllumazine synthase: ribE (ACFN7Z_17060).
* 4-Hydroxybenzoate + all-trans-Polyprenyl diphosphate => 4-Hydroxy-3-polyprenylbenzoate. all-trans-Polyprenyl diphosphate + 4-Hydroxybenzoate <=> 4-Hydroxy-3-polyprenylbenzoate + Diphosphate (R05000, EC 2.5.1.39). Catalysed by 4-hydroxybenzoate polyprenyltransferase: ubiA (ACFN7Z_04605).
* 2-Polyprenyl-6-hydroxyphenol => 2-Polyprenyl-6-methoxyphenol. 2-Polyprenyl-6-hydroxyphenol + S-Adenosyl-L-methionine <=> 2-Polyprenyl-6-methoxyphenol + S-Adenosyl-L-homocysteine (R08769, EC 2.1.1.222). Catalysed by 2-polyprenyl-6-hydroxyphenyl methylase / 3-demethylubiquinone-9 3-methyltransferase: ubiG (ACFN7Z_17280).
* 2-Polyprenyl-6-methoxyphenol => 2-Methoxy-6-all-trans-polyprenyl-1,4-benzoquinol. 2-Polyprenyl-6-methoxyphenol + Oxygen <=> 2-Methoxy-6-all-trans-polyprenyl-1,4-benzoquinol + H2O (R12658, EC 1.14.13.-). Catalysed by 2-octaprenyl-6-methoxyphenol hydroxylase: ubiH (ACFN7Z_11330).
* 3-Demethylubiquinol => Ubiquinol. S-Adenosyl-L-methionine + 3-Demethylubiquinol <=> S-Adenosyl-L-homocysteine + Ubiquinol (R12657, EC 2.1.1.64). Catalysed by 2-polyprenyl-6-hydroxyphenyl methylase / 3-demethylubiquinone-9 3-methyltransferase: ubiG.
* Adenosyl cobinamide => Adenosyl cobinamide phosphate. Adenosyl cobinamide + ATP <=> Adenosyl cobinamide phosphate + ADP (R05221, EC 2.7.1.156). Catalysed by adenosylcobinamide kinase / adenosylcobinamide-phosphate guanylyltransferase: cobU (ACFN7Z_05760).
* Adenosyl cobinamide => Adenosyl cobinamide phosphate. Adenosyl cobinamide + GTP <=> Adenosyl cobinamide phosphate + GDP (R06558, EC 2.7.1.156). Catalysed by adenosylcobinamide kinase / adenosylcobinamide-phosphate guanylyltransferase: cobU.
* Adenosyl cobinamide phosphate => Adenosine-GDP-cobinamide. Adenosyl cobinamide phosphate + GTP <=> Adenosine-GDP-cobinamide + Diphosphate (R05222, EC 2.7.7.62). Catalysed by adenosylcobinamide kinase / adenosylcobinamide-phosphate guanylyltransferase: cobU.
* Dimethylbenzimidazole => N1-(5-Phospho-alpha-D-ribosyl)-5,6-dimethylbenzimidazole. Nicotinate D-ribonucleotide + Dimethylbenzimidazole <=> Nicotinate + N1-(5-Phospho-alpha-D-ribosyl)-5,6-dimethylbenzimidazole + H+ (R04148, EC 2.4.2.21). Catalysed by nicotinate-nucleotide--dimethylbenzimidazole phosphoribosyltransferase: cobT (ACFN7Z_05765).
* N1-(5-Phospho-alpha-D-ribosyl)-5,6-dimethylbenzimidazole => alpha-Ribazole. N1-(5-Phospho-alpha-D-ribosyl)-5,6-dimethylbenzimidazole + H2O <=> alpha-Ribazole + Orthophosphate (R04594, EC 3.1.3.73). Catalysed by alpha-ribazole phosphatase: ACFN7Z_05770.
* Coproporphyrin III => Fe-coproporphyrin III. Fe-coproporphyrin III + 2 H+ <=> Coproporphyrin III + Fe2+ (R11329, EC 4.99.1.9). Catalysed by protoporphyrin/coproporphyrin ferrochelatase: hemH.
* Quinolinate => Nicotinate D-ribonucleotide. Nicotinate D-ribonucleotide + Diphosphate + CO2 <=> Quinolinate + 5-Phospho-alpha-D-ribose 1-diphosphate (R03348, EC 2.4.2.19). Catalysed by nicotinate-nucleotide pyrophosphorylase (carboxylating): nadC (ACFN7Z_17255).
* Glycine => Iminoglycine. Glycine + Oxygen <=> Iminoglycine + Hydrogen peroxide (R07463, EC 1.4.3.19). Catalysed by glycine oxidase: thiO (ACFN7Z_13840).
* 7,8-Dihydroneopterin => 6-(Hydroxymethyl)-7,8-dihydropterin. 7,8-Dihydroneopterin <=> Glycolaldehyde + 6-(Hydroxymethyl)-7,8-dihydropterin (R03504, EC 4.1.2.25). Catalysed by 7,8-dihydroneopterin aldolase/epimerase/oxygenase: folB (ACFN7Z_06135).
* 6-(Hydroxymethyl)-7,8-dihydropterin => Dihydropteroate. 6-(Hydroxymethyl)-7,8-dihydropterin + 4-Aminobenzoate <=> Dihydropteroate + H2O (R03066, EC 2.5.1.15). Catalysed by dihydropteroate synthase: folP (ACFN7Z_04355).
* 6-Hydroxymethyl-7,8-dihydropterin diphosphate => Dihydropteroate. 6-Hydroxymethyl-7,8-dihydropterin diphosphate + 4-Aminobenzoate <=> Diphosphate + Dihydropteroate (R03067, EC 2.5.1.15). Catalysed by dihydropteroate synthase: folP.
* D-Glucose 1-phosphate => UDP-glucose. UTP + D-Glucose 1-phosphate <=> Diphosphate + UDP-glucose (R00289, EC 2.7.7.9). Catalysed by UTP--glucose-1-phosphate uridylyltransferase: galU (ACFN7Z_17155).
* Pantetheine 4'-phosphate => Dephospho-CoA. ATP + Pantetheine 4'-phosphate <=> Diphosphate + Dephospho-CoA (R03035, EC 2.7.7.3). Catalysed by pantetheine-phosphate adenylyltransferase: coaD (ACFN7Z_04150).
* Thiamin monophosphate => Thiamine. Thiamin monophosphate + H2O <=> Thiamine + Orthophosphate (R02135, EC 3.1.3.1). Catalysed by alkaline phosphatase: ACFN7Z_11420.
* L-Glutamine => Carbamoyl phosphate. 2 ATP + L-Glutamine + HCO3- + H2O <=> 2 ADP + Orthophosphate + L-Glutamate + Carbamoyl phosphate (R00575, EC 6.3.5.5). Catalysed by carbamoyl-phosphate synthase large subunit: carB (ACFN7Z_04320); carbamoyl-phosphate synthase small subunit: carA (ACFN7Z_04325).
* Orotate + 5-Phospho-alpha-D-ribose 1-diphosphate => Orotidine 5'-phosphate. Orotidine 5'-phosphate + Diphosphate <=> Orotate + 5-Phospho-alpha-D-ribose 1-diphosphate (R01870, EC 2.4.2.10). Catalysed by orotate phosphoribosyltransferase: pyrE (ACFN7Z_00600).
* Orotidine 5'-phosphate => UMP. Orotidine 5'-phosphate <=> UMP + CO2 (R00965, EC 4.1.1.23). Catalysed by orotidine-5'-phosphate decarboxylase: pyrF (ACFN7Z_07555).
* Iminoaspartate => Quinolinate. Quinolinate + 2 H2O + Orthophosphate <=> Iminoaspartate + Glycerone phosphate (R04292, EC 2.5.1.72). Catalysed by quinolinate synthase: nadA (ACFN7Z_02960).
* GTP => (8S)-3',8-Cyclo-7,8-dihydroguanosine 5'-triphosphate. GTP + S-Adenosyl-L-methionine + Reduced acceptor <=> (8S)-3',8-Cyclo-7,8-dihydroguanosine 5'-triphosphate + 5'-Deoxyadenosine + L-Methionine + Acceptor (R09394, EC 4.1.99.22). Catalysed by GTP 3',8-cyclase: moaA (ACFN7Z_04875), moaA (ACFN7Z_05730).
* 8-Amino-7-(carboxyamino)nonanoate => Dethiobiotin. 8-Amino-7-(carboxyamino)nonanoate + ATP <=> Dethiobiotin + ADP + Orthophosphate (R12934, EC 6.3.3.3). Catalysed by dethiobiotin synthetase: bioD.
* 7,8-Dihydroneopterin 3'-triphosphate => 7,8-Dihydroneopterin. 7,8-Dihydroneopterin 3'-triphosphate + 3 H2O <=> 7,8-Dihydroneopterin + 3 Orthophosphate (R04620, EC 3.1.3.1). Catalysed by alkaline phosphatase: ACFN7Z_11420.
* Chorismate => 4-Amino-4-deoxychorismate. Chorismate + L-Glutamine <=> 4-Amino-4-deoxychorismate + L-Glutamate (R01716, EC 2.6.1.85). Catalysed by para-aminobenzoate synthetase component I: pabB (ACFN7Z_14240).
* 4-Amino-4-deoxychorismate => 4-Aminobenzoate. 4-Amino-4-deoxychorismate <=> 4-Aminobenzoate + Pyruvate (R05553, EC 4.1.3.38). Catalysed by 4-amino-4-deoxychorismate lyase: pabC (ACFN7Z_10635).
* Heme => Heme O. Heme + H2O + trans,trans-Farnesyl diphosphate <=> Heme O + Diphosphate (R07411, EC 2.5.1.141). Catalysed by heme o synthase: cyoE (ACFN7Z_06005).
* GTP => 7,8-Dihydroneopterin 3'-triphosphate. GTP + H2O <=> 7,8-Dihydroneopterin 3'-triphosphate + Formate (R00424, EC 3.5.4.16). Catalysed by GTP cyclohydrolase IA: folE (ACFN7Z_04560).
* 4-Methyl-5-(2-phosphooxyethyl)thiazole + 4-Amino-5-hydroxymethyl-2-methylpyrimidine diphosphate => Thiamin monophosphate. 4-Amino-5-hydroxymethyl-2-methylpyrimidine diphosphate + 4-Methyl-5-(2-phosphooxyethyl)thiazole <=> Diphosphate + Thiamin monophosphate (R03223, EC 2.5.1.3). Catalysed by thiamine-phosphate pyrophosphorylase: thiE.
* 5-(2-Hydroxyethyl)-4-methylthiazole => 4-Methyl-5-(2-phosphooxyethyl)thiazole. ATP + 5-(2-Hydroxyethyl)-4-methylthiazole <=> ADP + 4-Methyl-5-(2-phosphooxyethyl)thiazole (R04448, EC 2.7.1.50). Catalysed by hydroxyethylthiazole kinase: thiM (ACFN7Z_07610).
* Enzyme N6-(dihydrolipoyl)lysine <=> Enzyme N6-(lipoyl)lysine. Enzyme N6-(dihydrolipoyl)lysine + NAD+ <=> Enzyme N6-(lipoyl)lysine + NADH + H+ (R07618, EC 1.8.1.4). Catalysed by dihydrolipoyl dehydrogenase: lpdA (ACFN7Z_08600).
* L-Methionine => S-Adenosyl-L-methionine. Orthophosphate + Diphosphate + S-Adenosyl-L-methionine <=> ATP + L-Methionine + H2O (R00177, EC 2.5.1.6). Catalysed by S-adenosylmethionine synthetase: metK (ACFN7Z_07255).
* Nicotinamide => Nicotinate. Nicotinamide + H2O <=> Nicotinate + Ammonia (R01268, EC 3.5.1.19). Catalysed by nicotinamidase/pyrazinamidase: pncA (ACFN7Z_00375).
* Nicotinate => Nicotinate D-ribonucleotide. Nicotinate D-ribonucleotide + Diphosphate + ADP + Orthophosphate <=> Nicotinate + 5-Phospho-alpha-D-ribose 1-diphosphate + ATP + H2O + H+ (R01724, EC 6.3.4.21). Catalysed by nicotinate phosphoribosyltransferase: pncB (ACFN7Z_00415).

Modules complete in this genome
* Adenine ribonucleotide biosynthesis, IMP => ADP,ATP (M00049)
* Glutathione biosynthesis, glutamate => glutathione (M00118)
* Coenzyme A biosynthesis, pantothenate => CoA (M00120)
* Heme biosynthesis, plants and bacteria, glutamate => heme (M00121)
* Biotin biosynthesis, pimeloyl-ACP/CoA => biotin (M00123)
* Pimeloyl-ACP biosynthesis, BioC-BioH pathway, malonyl-ACP => pimeloyl-ACP (M00572)
* Lipoic acid biosynthesis, plants and bacteria, octanoyl-ACP => dihydrolipoyl-E2/H (M00881)
